Erysipelothrix_0 (cgj-tang/MAMBO_MCMC_run): Propanoate metabolism
Organism: Erysipelothrix rhusiopathiae ATCC 19414
5 reactions and 5 genes.
The model file names no subsystems; reactions are grouped by the subsystem or pathway that their identifiers have in BiGG, VMH, KEGG or MetaCyc, so a group may be only a fragment of its pathway.

1. S methylmalonyl CoA carboxy lyase propanoyl CoA forming (rxn00672_c0), EC 4.1.1.41, 4.1.1.94, 7.2.4.3
   H+ + D-methylmalonyl-CoA → CO2 + Propionyl-CoA  (cytosol_0)
   Genes: fig|525280.3.peg.989

2. propanoyl CoA formate C propanoyltransferase (rxn04794_c0), EC 2.3.1.-, 2.3.1.54
   CoA + 2-Oxobutyrate ⇌ Formate + Propionyl-CoA  (cytosol_0)
   Genes: fig|525280.3.peg.1292

3. propanoyl CoA phosphate propanoyltransferase (rxn00670_c0), EC 2.3.1.-, 2.3.1.222, 2.3.1.8
   Phosphate + Propionyl-CoA ⇌ CoA + Propionyl phosphate  (cytosol_0)
   Genes: fig|525280.3.peg.1476

4. ATP propanoate phosphotransferase (rxn00985_c0), EC 2.7.2.1, 2.7.2.15
   ATP + Propionate ⇌ ADP + Propionyl phosphate  (cytosol_0)
   Genes: fig|525280.3.peg.826

5. 2-Hydroxybutyrate:NAD+ oxidoreductase (rxn00741_c0), EC 1.1.1.27
   NAD + 2-Hydroxybutyrate ⇌ NADH + H+ + 2-Oxobutyrate  (cytosol_0)
   Genes: fig|525280.3.peg.1584

Genes: fig|525280.3.peg.989, fig|525280.3.peg.1292, fig|525280.3.peg.1476, fig|525280.3.peg.826, fig|525280.3.peg.1584